Citrate cycle (TCA cycle) in Tepidanaerobacter acetatoxydans (strain DSM 21804 / JCM 16047 / Re1)
Subsystem of Path2Models BMID000000140521, a genome-scale metabolic model of Tepidanaerobacter acetatoxydans (strain DSM 21804 / JCM 16047 / Re1). It holds 22 reactions and 35 genes.
The model assigns no subsystems; reactions are grouped by the KEGG pathway of their KEGG reaction, so a group may be only a fragment of its pathway. Arrows are two-way because the pipeline did not curate directions.

1. isocitrate hydro-lyase (cis-aconitate-forming) (MNXR30609_i), EC 4.2.1.3
   H2O + cis-aconitate(3-) <-> isocitrate(3-)  (intracellular)
   Genes: TepRe1_0155 or TepRe1_2276 or TepRe1_2277
   KEGG R01900

2. Isocitrate:NAD+ oxidoreductase (decarboxylating) (MNXR31728_i), EC 1.1.1.286, 1.1.1.41
   NAD(+) + isocitrate(3-) <-> NADH(2-) + CO(2) + 2-oxoglutarate  (intracellular)
   Genes: TepRe1_0156 or TepRe1_2278
   KEGG R00709

3. 2-oxoglutarate:ferredoxin oxidoreductase (decarboxylating) (MNXR3972_i), EC 1.2.7.3
   2 H(+) + CO(2) + 2 reduced ferredoxin + succinyl-CoA(5-) <-> CoA + 2 oxidized ferredoxin + 2-oxoglutarate  (intracellular)
   Genes: TepRe1_1300 or TepRe1_1301 or TepRe1_1302 or TepRe1_1303 or TepRe1_0308 or TepRe1_0556 or TepRe1_0645
   KEGG R01197

4. R00621 (MNXR59171_i), EC 1.2.4.2
   2 H(+) + 2-oxoglutarate + Thiamine diphosphate <-> CO(2) + 3-Carboxy-1-hydroxypropyl-ThPP  (intracellular)
   Genes: TepRe1_0308 or TepRe1_0556 or TepRe1_0645 or TepRe1_1300 or TepRe1_1301 or TepRe1_1302 or TepRe1_1303
   KEGG R00621

5. R03316 (MNXR59473_i), EC 1.2.4.2
   [Dihydrolipoyllysine-residue succinyltransferase] S-succinyldihydrolipoyllysine + Thiamine diphosphate <-> 3-Carboxy-1-hydroxypropyl-ThPP + Enzyme N6-(lipoyl)lysine  (intracellular)
   Genes: TepRe1_0308 or TepRe1_0556 or TepRe1_0645 or TepRe1_1300 or TepRe1_1301 or TepRe1_1302 or TepRe1_1303
   KEGG R03316

6. R03270 (MNXR59470_i), EC 1.2.4.1
   H(+) + [Dihydrolipoyllysine-residue acetyltransferase] S-acetyldihydrolipoyllysine + Thiamine diphosphate <-> 2-Hydroxyethyl-ThPP + Enzyme N6-(lipoyl)lysine  (intracellular)
   Genes: TepRe1_0642 or TepRe1_0643 or TepRe1_0308 or TepRe1_0556 or TepRe1_0644 or TepRe1_0645 or TepRe1_2200 or TepRe1_2201 or TepRe1_2202 or TepRe1_2203
   KEGG R03270

7. pyruvate:thiamin diphosphate acetaldehydetransferase (decarboxylating) (MNXR59103_i), EC 1.2.4.1, 2.2.1.6, 4.1.1.1
   H(+) + H(+) + pyruvate + Thiamine diphosphate <-> CO(2) + 2-Hydroxyethyl-ThPP  (intracellular)
   Genes: TepRe1_0642 or TepRe1_0643 or TepRe1_1936 or TepRe1_1942 or TepRe1_1943 or TepRe1_0308 or TepRe1_0556 or TepRe1_0644 or TepRe1_0645 or TepRe1_2200 or TepRe1_2201 or TepRe1_2202 or TepRe1_2203
   KEGG R00014

8. ATP:oxaloacetate carboxy-lyase (transphosphorylating;phosphoenolpyruvate-forming) (MNXR4383_i), EC 4.1.1.49
   CO(2) + ADP + phosphoenolpyruvate <-> ATP + oxaloacetate  (intracellular)
   Genes: TepRe1_0170
   KEGG R00341

9. GTP:oxaloacetate carboxy-lyase (adding GTP;phosphoenolpyruvate-forming) (MNXR55831_i), EC 4.1.1.32
   H(+) + oxaloacetate + GTP <-> CO(2) + GDP(2-) + phosphoenolpyruvate  (intracellular)
   Genes: TepRe1_0170
   KEGG R00431

10. pyruvate:ferredoxin 2-oxidoreductase (CoA-acetylating) (MNXR56605_i), EC 1.2.7.-, 1.2.7.1
   H(+) + CO(2) + reduced ferredoxin + acetyl-CoA(4-) <-> CoA + oxidized ferredoxin + pyruvate  (intracellular)
   Genes: TepRe1_2200 or TepRe1_2201 or TepRe1_2202 or TepRe1_2203 or TepRe1_0044 or TepRe1_0308 or TepRe1_0556 or TepRe1_0642 or TepRe1_0643 or TepRe1_0644 or TepRe1_0645 or TepRe1_1988
   KEGG R01196

11. Pyruvate:carbon-dioxide ligase (ADP-forming) (MNXR4112_i), EC 6.4.1.1
   pyruvate + ATP + bicarbonate <-> H(+) + oxaloacetate + ADP + phosphate  (intracellular)
   Genes: TepRe1_1312 or TepRe1_1313
   KEGG R00344

12. ITP:oxaloacetate carboxy-lyase (adding ITP; phosphoenolpyruvate-forming) (MNXR57656_i), EC 4.1.1.32, 4.1.1.49
   H(+) + CO(2) + phosphoenolpyruvate + IDP <-> ITP(3-) + oxaloacetate  (intracellular)
   Genes: TepRe1_0170
   KEGG R00726

13. acetyl-CoA:oxaloacetate C-acetyltransferase (thioester-hydrolysing) (MNXR1298_i), EC 2.3.3.1, 2.3.3.3, 4.1.3.7
   H2O + acetyl-CoA(4-) + oxaloacetate <-> H(+) + CoA + citrate  (intracellular)
   Genes: TepRe1_2273 or TepRe1_2274 or TepRe1_2275
   KEGG R00351

14. citrate hydro-lyase (cis-aconitate-forming) (MNXR443_i), EC 4.2.1.3, 4.2.1.4
   H2O + cis-aconitate(3-) <-> citrate  (intracellular)
   Genes: TepRe1_0155 or TepRe1_2276 or TepRe1_2277
   KEGG R01325

15. acetyl-CoA:oxaloacetate C-acetyltransferase [(pro-S)-carboxymethyl-forming, ADP-phosphorylating] (MNXR389_i), EC 2.3.3.8, 4.1.3.6
   CoA + citrate + ATP <-> acetyl-CoA(4-) + oxaloacetate + ADP + phosphate  (intracellular)
   Genes: TepRe1_2273 or TepRe1_2274 or TepRe1_2275
   KEGG R00352

16. acetyl-CoA:enzyme N6-(dihydrolipoyl)lysine S-acetyltransferase (MNXR15075_i), EC 2.3.1.12
   dihydrolipoylprotein + acetyl-CoA(4-) <-> CoA + [Dihydrolipoyllysine-residue acetyltransferase] S-acetyldihydrolipoyllysine  (intracellular)
   Genes: TepRe1_0644 or TepRe1_0308 or TepRe1_0556 or TepRe1_0642 or TepRe1_0643 or TepRe1_0645 or TepRe1_2200 or TepRe1_2201 or TepRe1_2202 or TepRe1_2203
   KEGG R02569

17. oxalosuccinate carboxy-lyase (2-oxoglutarate-forming) (MNXR5404_i), EC 1.1.1.41, 1.1.1.42, 4.1.1.-
   H(+) + oxalatosuccinate(3-) <-> CO(2) + 2-oxoglutarate  (intracellular)
   Genes: TepRe1_0156 or TepRe1_2278
   KEGG R00268

18. enzyme N6-(dihydrolipoyl)lysine:NAD+ oxidoreductase (MNXR60456_i), EC 1.8.1.4
   H(+) + NADH(2-) + Enzyme N6-(lipoyl)lysine <-> dihydrolipoylprotein + NAD(+)  (intracellular)
   Genes: TepRe1_0308 or TepRe1_0556 or TepRe1_0645 or TepRe1_1300 or TepRe1_1301 or TepRe1_1302 or TepRe1_1303 or TepRe1_0642 or TepRe1_0643 or TepRe1_0644 or TepRe1_2200 or TepRe1_2201 or TepRe1_2202 or TepRe1_2203
   KEGG R07618

19. succinyl-CoA:enzyme N6-(dihydrolipoyl)lysine S-succinyltransferase (MNXR15076_i), EC 2.3.1.61
   dihydrolipoylprotein + succinyl-CoA(5-) <-> CoA + [Dihydrolipoyllysine-residue succinyltransferase] S-succinyldihydrolipoyllysine  (intracellular)
   Genes: TepRe1_0308 or TepRe1_0556 or TepRe1_0645 or TepRe1_1300 or TepRe1_1301 or TepRe1_1302 or TepRe1_1303
   KEGG R02570

20. Isocitrate:NADP+ oxidoreductase (MNXR35657_i), EC 1.1.1.42
   H(+) + oxalatosuccinate(3-) + NADPH <-> NADP(+) + isocitrate(3-)  (intracellular)
   Genes: TepRe1_0156 or TepRe1_2278
   KEGG R01899

21. Succinate:ubiquinone oxidoreductase (MNXR35686_i), EC 1.3.5.1
   succinate(2-) + Ubiquinone <-> Ubiquinol + fumarate(2-)  (intracellular)
   Genes: TepRe1_0409
   KEGG R02164

22. (S)-malate hydro-lyase (fumarate-forming) (MNXR2338_i), EC 4.2.1.2
   H2O + fumarate(2-) <-> (S)-malate  (intracellular)
   Genes: TepRe1_0496 or TepRe1_0497 or TepRe1_0517 or TepRe1_0518
   KEGG R01082